Lactobacillus selangorensis strain ATCC BAA-66 (Tjmoutinho/Lactobacillus): Anthocyanin biosynthesis
Organism: Lactobacillus selangorensis
6 reactions and 1 gene.
The model file names no subsystems; reactions are grouped by the subsystem or pathway that their identifiers have in BiGG, VMH, KEGG or MetaCyc, so a group may be only a fragment of its pathway.

reaction | equation | compartment | EC | gene rule | PMID
rxn07670_c: hydroxycinnamoyl-CoA:anthocyanidin 3,5-diglucoside 5-O-glucoside-6'''-O-hydroxycinnamoyltransferase | 4-Coumaroyl-CoA + Pelargonin <=> CoA + Pelargonidin 3-O-beta-D-glucoside 5-O-(6-coumaroyl-beta-D-glucoside) | cytosol | 2.3.1.153 | 81857_._3_._peg_._1758 | -
rxn07721_c: hydroxycinnamoyl-CoA:anthocyanidin 3,5-diglucoside 5-O-glucoside-6'''-O-hydroxycinnamoyltransferase | Caffeoyl-CoA + Cyanin <=> CoA + Cyanidin 3-glucoside 5-caffeoylglucoside | cytosol | 2.3.1.153 | 81857_._3_._peg_._1758 | -
rxn07734_c: hydroxycinnamoyl-CoA:anthocyanidin 3,5-diglucoside 5-O-glucoside-6'''-O-hydroxycinnamoyltransferase | Caffeoyl-CoA + Delphin <=> CoA + Delphinidin 3-glucoside 5-caffoyl-glucoside | cytosol | 2.3.1.153 | 81857_._3_._peg_._1758 | -
rxn07673_c: hydroxycinnamoyl-CoA:anthocyanidin 3,5-diglucoside 5-O-glucoside-6'''-O-hydroxycinnamoyltransferase | 4-Coumaroyl-CoA + Delphin <=> CoA + Delphinidin 3-O-beta-D-glucoside 5-O-(6-coumaroyl-beta-D-glucoside) | cytosol | 2.3.1.153 | 81857_._3_._peg_._1758 | -
rxn07720_c: hydroxycinnamoyl-CoA:anthocyanidin 3,5-diglucoside 5-O-glucoside-6'''-O-hydroxycinnamoyltransferase | Caffeoyl-CoA + Pelargonin <=> CoA + Pelargonidin 3-glucoside 5-caffeoylglucoside | cytosol | 2.3.1.153 | 81857_._3_._peg_._1758 | -
rxn07672_c: hydroxycinnamoyl-CoA:anthocyanidin 3,5-diglucoside 5-O-glucoside-6'''-O-hydroxycinnamoyltransferase | 4-Coumaroyl-CoA + Cyanin <=> CoA + Cyanidin 3-O-beta-D-glucoside 5-O-(6-coumaroyl-beta-D-glucoside) | cytosol | 2.3.1.153 | 81857_._3_._peg_._1758 | -